Organism: Plesiomonas shigelloides 302-73
Category: Metabolite Pathway / Metabolic
Propagated by homology from SMP0001065

## Description
Phospholipids are membrane components in E. coli. The major phospholipids of E. coli are phosphatidylethanolamine, phosphatidylglycerol, and cardiolipin. All phospholipids contain sn-glycerol-3-phosphate esterified with fatty acids at the sn-1 and sn-2 positions. The reaction starts from a glycerone phosphate (dihydroxyacetone phosphate) produced in glycolysis. The glycerone phosphate is transformed into an sn-glycerol 3-phosphate (glycerol 3 phosphate) by NADPH-driven glycerol-3-phosphate dehydrogenase. sn-Glycerol 3-phosphate is transformed to a 1-acyl-sn-glycerol 3-phosphate (lysophosphatidic acid). This can be achieved by an sn-glycerol-3-phosphate acyltransferase that interacts either with a long-chain acyl-CoA or with an acyl-[acp]. The 1-acyl-sn-glycerol 3-phosphate is transformed into a 1,2-diacyl-sn-glycerol 3-phosphate (phosphatidic acid) through a 1-acylglycerol-3-phosphate O-acyltransferase. This compound is then converted into a CPD-diacylglycerol through a CTP phosphatidate cytididyltransferase. CPD-diacylglycerol can be transformed either into an L-1-phosphatidylserine or an L-1-phosphatidylglycerol-phosphate through a phosphatidylserine synthase or a phosphatidylglycerophosphate synthase, respectively. The L-1-phosphatidylserine transforms into L-1-phosphatidylethanolamine through a phosphatidylserine decarboxylase. On the other hand, L-1-phosphatidylglycerol-phosphate gets transformed into an L-1-phosphatidyl-glycerol through a phosphatidylglycerophosphatase. These 2 products combine to produce a cardiolipin and an ethanolamine. The L-1 phosphatidyl-glycerol can also interact with cardiolipin synthase resulting in a glycerol and a cardiolipin.

## Proteins
Phosphoglucosamine mutase; 1-acyl-sn-glycerol-3-phosphate acyltransferase; Phosphatidate cytidylyltransferase; Cardiolipin synthase A; Phosphatidylserine decarboxylase proenzyme; CDP-diacylglycerol--glycerol-3-phosphate 3-phosphatidyltransferase; Phosphatidylglycerophosphatase A; Arginine decarboxylase; Pyruvate dehydrogenase

## Genes in the diagram
glmM, PLESHI_04535, cdsA, clsA, psd, PLESHI_01142, PLESHI_10840, PLESHI_13543, PLESHI_06979

## Metabolites
acyl-[acp] ; a holo-[acyl-carrier protein]; Carbon dioxide; CDP-DG(14:0/18:1(9Z)); CDP-DG(19:0cycw7/14:0); CL(14:0/18:1(9Z)/19:0cycw7/14:0); Coenzyme A; Cytidine monophosphate; Cytidine triphosphate; Dihydroxyacetone phosphate; diphosphate; Ethanolamine; Glycerol; Glycerol 3-phosphate; Hydrogen Ion; L-Serine; LysoPA(14:0/0:0); NADP; NADPH; Oleoyl-CoA; PA(14:0/18:1(9Z)); PE(14:0/18:1(9Z)); PG(14:0/18:1(9Z)); PG(19:0cycw7/14:0); PGP(19:0cycw7/14:0); Phosphate; PS(14:0/18:1(9Z)); Pyrophosphate; Tetradecanoyl-CoA ; Water

## Reactions among these elements
1. LysoPA(14:0/0:0) + Oleoyl-CoA => Coenzyme A + PA(14:0/18:1(9Z)); catalyst: 1-Acyl-sn-glycerol-3-phosphate acyltransferase
2. PA(14:0/18:1(9Z)) + Hydrogen Ion + Cytidine triphosphate => Pyrophosphate + CDP-DG(14:0/18:1(9Z)); catalyst: Phosphatidate cytidylyltransferase

Pathway: Phospholipid Biosynthesis CL(14:0/18:1(9Z)/19:0cycw7/14:0) (SMP0633348)